# Cardiolipin Biosynthesis CL(10:0/15:0/16:1(9Z)/25:1(11Z)) (PW004823)

Organism: Saccharomyces cerevisiae S288C
Source: YMDB

## Reactions of these enzymes among the pathway's metabolites
1. PA(10:0/15:0) + Hydrogen Ion + Cytidine triphosphate => Pyrophosphate + CDP-DG(10:0/15:0); enzyme: Phosphatidate cytidylyltransferase (CDS1), Phosphatidate cytidylyltransferase, mitochondrial (TAM41)
2. CDP-DG(10:0/15:0) + Glycerol 3-phosphate => PGP(16:0/16:0) + Hydrogen Ion + Cytidine monophosphate; enzyme: CDP-diacylglycerol--glycerol-3-phosphate 3-phosphatidyltransferase (PGS1)
3. PGP(16:0/16:0) + water => phosphate + PG(16:0/16:0); enzyme: Phosphatidylglycerophosphatase GEP4, mitochondrial (GEP4)
4. PG(16:0/16:0) + CDP-DG(16:1(9Z)/25:1(11Z)) => Cytidine monophosphate + Hydrogen Ion + CL(10:0/15:0/16:1(9Z)/25:1(11Z)); enzyme: Cardiolipin synthase (CRD1)
5. CL(10:0/15:0/16:1(9Z)/25:1(11Z)) => 1-MLCL(0:0/16:0/16:0/16:0); enzyme: Cld1p (N1P9W4)
6. 2-MLCL(16:0/16:0/16:0/0:0) => CL(10:0/15:0/16:1(9Z)/25:1(11Z)); enzyme: Taz1p (N1NWI7)

## Proteins
Probable 1-acyl-sn-glycerol-3-phosphate acyltransferase (SLC1, YDL052C, P33333); Glycerol-3-phosphate O-acyltransferase 1 (GPT1, YBL011W, P32784); Glycerol-3-phosphate O-acyltransferase 2 (GPT2, YKR067W, P36148); Lysophospholipid acyltransferase (ALE1, YOR175C, Q08548); CDP-diacylglycerol--glycerol-3-phosphate 3-phosphatidyltransferase (PGS1, YCL004W, P25578); Phosphatidate cytidylyltransferase (CDS1, YBR029C, P38221); Cardiolipin synthase (CRD1, YDL142C, Q07560); Lipase 5 (TGL5, YOR081C, Q12043); Lipase 4 (TGL4, YKR089C, P36165); Phosphatidylglycerophosphatase GEP4, mitochondrial (GEP4, YHR100C, P38812); Taz1p (N1NWI7); Cld1p (N1P9W4); Mitochondrial distribution and morphology protein 35 (MDM35, YKL053C-A, O60200); Mitochondrial distribution and morphology protein 10 (MDM10, YAL010C, P18409); Maintenance of mitochondrial morphology protein 1 (MMM1, YLL006W, P41800); Mitochondrial distribution and morphology protein 34 (MDM34, YGL219C, P53083); Phosphatidate cytidylyltransferase, mitochondrial (TAM41, YGR046W, P53230); Protein UPS1, mitochondrial (UPS1, YLR193C, Q05776); Lysophosphatidic acid:oleoyl-CoA acyltransferase 1 (LOA1, YPR139C, Q06508); Mitochondrial distribution and morphology protein 12 (MDM12, YOL009C, Q92328)

## Metabolites
Coenzyme A; Glycerol 3-phosphate; Pyrophosphate; LPA(16:0/0:0); Cytidine triphosphate; Palmityl-CoA; Dihydroxyacetone phosphate; Cytidine monophosphate; NADPH; NADP; hexadec-2-enoyl-CoA; palmitoyl-CoA; hydron; water; phosphate; PA(16:0/16:1(9Z)); CL(10:0/15:0/16:1(9Z)/25:1(11Z)); 1-MLCL(0:0/16:0/16:0/16:0); 2-MLCL(16:0/16:0/16:0/0:0); CDP-DG(10:0/15:0); CDP-DG(16:1(9Z)/25:1(11Z)); PA(10:0/15:0); PGP(16:0/16:0); PG(16:0/16:0); Glycerone phosphate